Carotenoid biosynthesis in Chlorobium phaeobacteroides BS1
Subsystem of KBase model GCF_000020545.1, a genome-scale metabolic model of Chlorobium phaeobacteroides BS1. It holds 3 reactions and 1 gene.
The model file names no subsystems; reactions are grouped by the subsystem or pathway that their identifiers have in BiGG, VMH, KEGG or MetaCyc, so a group may be only a fragment of its pathway.

1. Geranylgeranyl-diphosphate:geranylgeranyl-diphosphate geranylgeranyltransferase (rxn01489_c0), EC 2.5.1.32, 2.5.1.99
   2 Geranylgeranyl diphosphate => PPi + H+ + Prephytoene diphosphate  (cytosol)
   Genes: CPHAMN1_RS04800

2. prephytoene diphosphate:geranylgeranyl-diphosphate geranylgeranyltransferase (rxn02945_c0), EC 2.5.1.32
   Prephytoene diphosphate => PPi + H+ + 15-cis-Phytoene  (cytosol)
   Genes: CPHAMN1_RS04800

3. prephytoene diphosphate:geranylgeranyl-diphosphate geranylgeranyltransferase (rxn05031_c0), EC 2.5.1.32
   Prephytoene diphosphate => PPi + H+ + Phytoene  (cytosol)
   Genes: CPHAMN1_RS04800